A KEGG organism pathway
Organism: Psychrobacter sp. AntiMn-1 (Prokaryotes > Bacteria > other Gammaproteobacteria > Psychrobacter)
The steps and any description are KEGG's general ones. This genome's genes are matched to them by orthology.

Reaction sequence 1
1. L-Glutamate => N-Acetyl-L-glutamate. Acetyl-CoA + L-Glutamate <=> CoA + N-Acetyl-L-glutamate (R00259, EC 2.3.1.1). Catalysed by glutamate N-acetyltransferase / amino-acid N-acetyltransferase: AOT82_288; amino-acid N-acetyltransferase: AOT82_1906.
2. N-Acetyl-L-glutamate => N-Acetyl-L-glutamate 5-phosphate. ATP + N-Acetyl-L-glutamate <=> ADP + N-Acetyl-L-glutamate 5-phosphate (R02649, EC 2.7.2.8). Catalysed by acetylglutamate kinase: AOT82_2557.
3. N-Acetyl-L-glutamate 5-phosphate => N-Acetyl-L-glutamate 5-semialdehyde. N-Acetyl-L-glutamate 5-semialdehyde + Orthophosphate + NADP+ <=> N-Acetyl-L-glutamate 5-phosphate + NADPH + H+ (R03443, EC 1.2.1.38). Catalysed by N-acetyl-gamma-glutamyl-phosphate reductase: AOT82_2735.
4. N-Acetyl-L-glutamate 5-semialdehyde => N-Acetylornithine. N-Acetylornithine + 2-Oxoglutarate <=> N-Acetyl-L-glutamate 5-semialdehyde + L-Glutamate (R02283, EC 2.6.1.11). Catalysed by acetylornithine/N-succinyldiaminopimelate aminotransferase: AOT82_458.
5. N-Acetylornithine => L-Ornithine. N-Acetylornithine + H2O <=> Acetate + L-Ornithine (R00669, EC 3.5.1.16). Catalysed by acetylornithine deacetylase: AOT82_2338. Alternatively: N-Acetylornithine + L-Glutamate <=> L-Ornithine + N-Acetyl-L-glutamate (R02282, EC 2.3.1.35). Catalysed by glutamate N-acetyltransferase / amino-acid N-acetyltransferase: AOT82_288.

Reaction sequence 2
1. Carbamoyl phosphate + L-Ornithine => L-Citrulline. Carbamoyl phosphate + L-Ornithine <=> Orthophosphate + L-Citrulline (R01398, EC 2.1.3.3). Catalysed by ornithine carbamoyltransferase: AOT82_535.
2. L-Citrulline + L-Aspartate => N-(L-Arginino)succinate. ATP + L-Citrulline + L-Aspartate <=> AMP + Diphosphate + N-(L-Arginino)succinate (R01954, EC 6.3.4.5). Catalysed by argininosuccinate synthase: AOT82_1138.
3. N-(L-Arginino)succinate => L-Arginine + Fumarate. N-(L-Arginino)succinate <=> Fumarate + L-Arginine (R01086, EC 4.3.2.1). Catalysed by argininosuccinate lyase: AOT82_1702.

Reaction sequence 3 (genes listed for only part of it)
1. Ammonia => L-Glutamine. ATP + L-Glutamate + Ammonia <=> ADP + Orthophosphate + L-Glutamine (R00253, EC 6.3.1.2). Catalysed by glutamine synthetase: AOT82_497.
2. L-Glutamine => Carbamoyl phosphate. 2 ATP + L-Glutamine + HCO3- + H2O <=> 2 ADP + Orthophosphate + L-Glutamate + Carbamoyl phosphate (R00575, EC 6.3.5.5). Catalysed by carbamoyl-phosphate synthase large subunit: AOT82_771; carbamoyl-phosphate synthase small subunit: AOT82_770.
3. Carbamoyl phosphate => L-Citrulline. Reaction R01398 (AOT82_535), as in step 1 of reaction sequence 2.
4. L-Citrulline => N-(L-Arginino)succinate. Reaction R01954 (AOT82_1138), as in step 2 of reaction sequence 2.
5. N-(L-Arginino)succinate => L-Arginine. Reaction R01086 (AOT82_1702), as in step 3 of reaction sequence 2.
6. L-Arginine => CO2 + Ammonia. Reaction R13308. No gene is listed for this step.

Further reactions
  N-Acetyl-L-citrulline => L-Citrulline. N-Acetyl-L-citrulline + H2O <=> Acetate + L-Citrulline (R09107, EC 3.5.1.16). Catalysed by acetylornithine deacetylase: AOT82_2338.
  L-Glutamate <=> Ammonia. L-Glutamate + NAD+ + H2O <=> 2-Oxoglutarate + Ammonia + NADH + H+ (R00243, EC 1.4.1.2). Catalysed by glutamate dehydrogenase: AOT82_452.
  L-Glutamine => Ammonia. L-Glutamine + H2O <=> L-Glutamate + Ammonia (R00256, EC 6.3.5.5). Catalysed by carbamoyl-phosphate synthase large subunit: AOT82_771; carbamoyl-phosphate synthase small subunit: AOT82_770.
  Urea => Ammonia + HCO3-. Urea + 2 H2O <=> HCO3- + 2 Ammonia (R13420, EC 3.5.1.5). Catalysed by urease subunit alpha: AOT82_2129; urease subunit gamma: AOT82_2128.
  2-Oxoglutarate => L-Glutamate. L-Alanine + 2-Oxoglutarate <=> Pyruvate + L-Glutamate (R00258, EC 2.6.1.2). Catalysed by alanine-synthesizing transaminase: AOT82_906.
  2-Oxoglutarate => L-Glutamate. L-Aspartate + 2-Oxoglutarate <=> Oxaloacetate + L-Glutamate (R00355, EC 2.6.1.1). Catalysed by aspartate aminotransferase: AOT82_899.

Name of this pathway: Arginine biosynthesis - Psychrobacter sp. AntiMn-1
KEGG pathway psya00220
Class: Metabolism > Amino acid metabolism

Modules complete in this genome
  Ornithine biosynthesis, glutamate => ornithine (M00028)
  Arginine biosynthesis, ornithine => arginine (M00844)
